Amino sugar and nucleotide sugar metabolism in an organism or community that the file does not name
Subsystem of TBE6-bin-10 (celawson87/reverseEcology), a genome-scale metabolic model of an organism or community that the file does not name. It holds 6 reactions and 8 genes.
The model file names no subsystems; reactions are grouped by the subsystem or pathway that their identifiers have in BiGG, VMH, KEGG or MetaCyc, so a group may be only a fragment of its pathway.

reaction | equation | compartment | EC | gene rule | PMID
UDP-N-acetylmuramate:NADP+ oxidoreductase | NADP + UDP-MurNAc <=> NADPH + H+ + UDP-N-acetylglucosamine enolpyruvate | cytosol | 1.1.1.158, 1.3.1.98 | TBE6-bin-10_CDS_4193 or TBE6-bin-10_CDS_3496 | -
Phosphoenolpyruvate UDP N acetyl D glucosamine 1 carboxyvinyl transferase | UDP-N-acetylglucosamine + Phosphoenolpyruvate <=> Phosphate + UDP-N-acetylglucosamine enolpyruvate | cytosol | 2.5.1.7 | TBE6-bin-10_CDS_3162 | -
Acetyl-CoA:D-glucosamine-1-phosphate N-acetyltransferase | Acetyl-CoA + D-Glucosamine1-phosphate => CoA + H+ + N-Acetyl-D-glucosamine1-phosphate | cytosol | 2.3.1.157 | TBE6-bin-10_CDS_4493 and TBE6-bin-10_CDS_4493 | -
UTP:N-acetyl-alpha-D-glucosamine-1-phosphate uridylyltransferase | UTP + N-Acetyl-D-glucosamine1-phosphate <=> PPi + UDP-N-acetylglucosamine | cytosol | 2.7.7.23 | TBE6-bin-10_CDS_4493 and TBE6-bin-10_CDS_4493 | -
UDP-N-acetyl-D-glucosamine 4-epimerase | UDP-N-acetylglucosamine <=> UDP-N-acetyl-D-galactosamine | cytosol | 5.1.3.2, 5.1.3.7 | TBE6-bin-10_CDS_5381 or TBE6-bin-10_CDS_4064 | -
D-Glucosamine 1-phosphate 1,6-phosphomutase | D-Glucosamine1-phosphate <=> D-Glucosamine phosphate | cytosol | 5.4.2.10 | TBE6-bin-10_CDS_5249 or TBE6-bin-10_CDS_5765 | -

Genes: TBE6-bin-10_CDS_5381, TBE6-bin-10_CDS_4064, TBE6-bin-10_CDS_4193, TBE6-bin-10_CDS_3496, TBE6-bin-10_CDS_3162, TBE6-bin-10_CDS_4493, TBE6-bin-10_CDS_5249, TBE6-bin-10_CDS_5765